Terpenoid backbone biosynthesis in Actinoplanes friuliensis DSM 7358
Subsystem of KBase model GCF_000494755.1, a genome-scale metabolic model of Actinoplanes friuliensis DSM 7358. It holds 13 reactions and 10 genes.
The model file names no subsystems; reactions are grouped by the subsystem or pathway that their identifiers have in BiGG, VMH, KEGG or MetaCyc, so a group may be only a fragment of its pathway.

1. dimethyallyl diphosphate:NADP+ oxidoreductase, EC 1.17.1.2
   NADPH + H+ + 1-Hydroxy-2-methyl-2-butenyl 4-diphosphate -> H2O + NADP + DMAPP  (cytosol)
   Genes: AFR_RS39390
   KEGG R07219

2. Isopentenyl-diphosphate delta3-delta2-isomerase, EC 5.3.3.2
   Isopentenyldiphosphate <-> DMAPP  (cytosol)
   Genes: AFR_RS00910
   KEGG R01123

3. Dimethylallyl-diphosphate:isopentenyl-diphosphate, EC 2.5.1.1
   Isopentenyldiphosphate + DMAPP -> PPi + H+ + Geranyldiphosphate  (cytosol)
   Genes: AFR_RS00920 and AFR_RS22790 and AFR_RS09830
   KEGG R01658

4. Geranyl-diphosphate:isopentenyl-diphosphate geranyltrans-transferase, EC 2.5.1.10
   Isopentenyldiphosphate + Geranyldiphosphate -> PPi + H+ + Farnesyldiphosphate  (cytosol)
   Genes: AFR_RS01775 or (AFR_RS09830 and AFR_RS00920 and AFR_RS22790)
   KEGG R02003

5. trans,trans-Farnesyl-diphosphate:isopentenyl-diphosphate farnesyltranstransferase, EC 2.5.1.29
   Isopentenyldiphosphate + Farnesyldiphosphate -> PPi + H+ + Geranylgeranyl diphosphate  (cytosol)
   Genes: AFR_RS01775 or (AFR_RS22790 and AFR_RS00920 and AFR_RS09830)
   KEGG R02061

6. Undecaprenyl diphosphate synthase, EC 2.5.1.31
   8 Isopentenyldiphosphate + Farnesyldiphosphate -> 8 PPi + 8 H+ + Bactoprenyl diphosphate  (cytosol)

7. 1-Deoxy-D-xylulose-5-phosphate isomeroreductase, EC 1.1.1.267
   NADP + 2-C-methyl-D-erythritol4-phosphate <-> NADPH + H+ + 1-deoxy-D-xylulose5-phosphate  (cytosol)
   Genes: AFR_RS36330
   KEGG R05688

8. 1-hydroxy-2-methyl-2-(E)-butenyl 4-diphosphate reductase (dmpp), EC 1.17.1.2
   NADH + H+ + 1-Hydroxy-2-methyl-2-butenyl 4-diphosphate -> H2O + NAD + DMAPP  (cytosol)
   Genes: AFR_RS39390
   KEGG R08210

9. isopentenyl-diphosphate:NAD+ oxidoreductase, EC 1.17.1.2
   NADH + H+ + 1-Hydroxy-2-methyl-2-butenyl 4-diphosphate -> H2O + NAD + Isopentenyldiphosphate  (cytosol)
   Genes: AFR_RS39390
   KEGG R08209

10. CTP: 2-C-Methyl-D-erythritol 4-phosphate cytidylyltransferase, EC 2.7.7.60
   CTP + 2-C-methyl-D-erythritol4-phosphate <-> PPi + 4--cytidine5-diphospho-2-C-methyl-D-erythritol  (cytosol)
   Genes: AFR_RS41485
   KEGG R05633

11. ATP:4-(Cytidine 5'-diphospho)-2-C-methyl-D-erythritol 2-phosphotransferase, EC 2.7.1.148
   ATP + 4--cytidine5-diphospho-2-C-methyl-D-erythritol <-> ADP + H+ + 2-phospho-4--cytidine5-diphospho-2-C-methyl-D-erythritol  (cytosol)
   Genes: AFR_RS39980
   KEGG R05634

12. 2-Phospho-4-(cytidine 5'-diphospho)-2-C-methyl-D-erythritol CMP-lyase (cyclizing), EC 4.6.1.12
   2-phospho-4--cytidine5-diphospho-2-C-methyl-D-erythritol <-> CMP + 2-C-methyl-D-erythritol2-4-cyclodiphosphate  (cytosol)
   Genes: AFR_RS41480
   KEGG R05637

13. isopentenyl-diphosphate:NAD(P)+ oxidoreductase, EC 1.17.1.2
   NADPH + H+ + 1-Hydroxy-2-methyl-2-butenyl 4-diphosphate -> H2O + NADP + Isopentenyldiphosphate  (cytosol)
   Genes: AFR_RS39390
   KEGG R05884

Genes: AFR_RS39390, AFR_RS01775, AFR_RS22790, AFR_RS00920, AFR_RS09830, AFR_RS36330, AFR_RS00910, AFR_RS41480, AFR_RS39980, AFR_RS41485